Pathway: Sulfur cycle - Enterobacter sp. AN-K1
KEGG pathway enk01320
Organism: Enterobacter sp. AN-K1 (Prokaryotes > Bacteria > Enterobacteria > Enterobacter)
Derived from the reference map by orthology, which does not show that the pathway is active here.
Class: Pathway map

Assimilatory sulfate reduction, sulfate => H2S (module M00176, complete in this genome)
(1) Sulfate => Adenylyl sulfate. ATP + Sulfate <=> Diphosphate + Adenylyl sulfate (R00529, EC 2.7.7.4). Catalysed by sulfate adenylyltransferase subunit 1: cysN (LOC22_06010); sulfate adenylyltransferase subunit 2: cysD (LOC22_06015).
(2) Adenylyl sulfate => 3'-Phosphoadenylyl sulfate. ATP + Adenylyl sulfate <=> ADP + 3'-Phosphoadenylyl sulfate (R00509, EC 2.7.1.25). Catalysed by adenylylsulfate kinase: cysC (LOC22_06005).
(3) 3'-Phosphoadenylyl sulfate => Sulfite. Thioredoxin + 3'-Phosphoadenylyl sulfate <=> Thioredoxin disulfide + Sulfite + Adenosine 3',5'-bisphosphate (R02021, EC 1.8.4.8). Catalysed by phosphoadenosine phosphosulfate reductase: cysH (LOC22_06030).
(4) Sulfite => Hydrogen sulfide. Hydrogen sulfide + 3 NADP+ + 3 H2O <=> Sulfite + 3 NADPH + 3 H+ (R00858, EC 1.8.1.2). Catalysed by sulfite reductase (NADPH) flavoprotein alpha-component: cysJ (LOC22_06040); sulfite reductase (NADPH) hemoprotein beta-component: cysI (LOC22_06035).

Further reactions
Hydrogen sulfide => L-Cysteine. O-Acetyl-L-serine + Hydrogen sulfide <=> L-Cysteine + Acetate (R00897, EC 2.5.1.47). Catalysed by cysteine synthase: cysK (LOC22_03930), LOC22_15850.

Modules complete in this genome
Cysteine biosynthesis, serine => cysteine (M00021)
Assimilatory sulfate reduction, sulfate => H2S (M00176)
